Ochrobactrum_A_rhizosphaerae_MAG_03_testmultiplegenomes (TheMEMOLab/SalmonMicrobialGenomeAtlas_SMGA): NAD metabolism
Organism: an organism or community that the file does not name
16 reactions and 15 genes.

- L-aspartate + H2O + O2 -> Hydrogen peroxide + Ammonium + Oxaloacetate in the cytosol. L-aspartate oxidase (EC 1.4.3.16, 1.4.3.2), encoded by Ochrobactrum_A_rhizosphaerae_MAG_03__testmultiplegenomes.RAST.CDS.195.
- L-aspartate + Fumarate -> H+ + Iminoaspartate + Succinate in the cytosol. L-aspartate oxidase (EC 1.5.99), no gene assigned.
- Dihydroxyacetone phosphate + Iminoaspartate -> 2 H2O + phosphate + quinolinate(2-) in the cytosol. quinolinate synthase (EC 2.5.1.72), encoded by Ochrobactrum_A_rhizosphaerae_MAG_03__testmultiplegenomes.RAST.CDS.196.
- 2 H+ + 5-Phospho-alpha-D-ribose 1-diphosphate + quinolinate(2-) -> CO2 + Nicotinate D-ribonucleotide + Diphosphate in the cytosol. Nicotinate-Nucleotide Diphosphorylase (Carboxylating) (EC 2.4.2.19), encoded by Ochrobactrum_A_rhizosphaerae_MAG_03__testmultiplegenomes.RAST.CDS.194.
- ATP + H+ + Nicotinate D-ribonucleotide -> Deamino-NAD+ + Diphosphate in the cytosol. Nicotinate-Nucleotide Adenylyltransferase (EC 2.7.7.1, 2.7.7.18), encoded by Ochrobactrum_A_rhizosphaerae_MAG_03__testmultiplegenomes.RAST.CDS.1492.
- 5,6-Dimethylbenzimidazole + Nicotinate D-ribonucleotide -> N1-(5-Phospho-alpha-D-ribosyl)-5,6-dimethylbenzimidazole + H+ + Nicotinate in the cytosol. Nicotinate-nucleotide dimethylbenzimidazole phosphoribosyltransferase (EC 2.4.2.21), encoded by Ochrobactrum_A_rhizosphaerae_MAG_03__testmultiplegenomes.RAST.CDS.752.
- H2O + Nicotinate D-ribonucleotide -> Nicotinate D-ribonucleoside + phosphate in the cytosol. Nicotinate D-Ribonucleotide Phosphohydrolase (EC 3.1.3.-, 3.1.3.5), encoded by Ochrobactrum_A_rhizosphaerae_MAG_03__testmultiplegenomes.RAST.CDS.771 or (Ochrobactrum_A_rhizosphaerae_MAG_03__testmultiplegenomes.RAST.CDS.906 or Ochrobactrum_A_rhizosphaerae_MAG_03__testmultiplegenomes.RAST.CDS.1582).
- H2O + NMN <-> Ammonium + Nicotinate D-ribonucleotide in the cytosol. Nicotinamide-D-Ribonucleotide Amidohydrolase, encoded by Ochrobactrum_A_rhizosphaerae_MAG_03__testmultiplegenomes.RAST.CDS.885.
- L-aspartate + O2 -> Hydrogen peroxide + H+ + Iminoaspartate in the cytosol. L-aspartate oxidase (EC 1.4.3.16), encoded by Ochrobactrum_A_rhizosphaerae_MAG_03__testmultiplegenomes.RAST.CDS.195.
- H2O + NAD+ -> AMP + 2 H+ + NMN in the cytosol. NAD diphosphatase (EC 3.6.1.22, 3.6.1.9), encoded by Ochrobactrum_A_rhizosphaerae_MAG_03__testmultiplegenomes.RAST.CDS.1056.
- ATP + H+ + NMN -> NAD+ + Diphosphate in the cytosol. nicotinamide-nucleotide adenylyltransferase (EC 2.7.7.1, 2.7.7.18), encoded by Ochrobactrum_A_rhizosphaerae_MAG_03__testmultiplegenomes.RAST.CDS.1492.
- ATP + NAD+ -> ADP + H+ + NADP+ in the cytosol. NAD Kinase (EC 2.7.1.23), no gene assigned.
- H2O + Nicotinamide -> Nicotinate + Ammonium in the cytosol. nicotinamidase (EC 3.5.1.19), encoded by Ochrobactrum_A_rhizosphaerae_MAG_03__testmultiplegenomes.RAST.CDS.3160.
- Hydrogen peroxide + H+ + NADH -> 2 H2O + NAD+ in the cytosol. NADH peroxidase, encoded by Ochrobactrum_A_rhizosphaerae_MAG_03__testmultiplegenomes.RAST.CDS.1643.
- NAD+ + NADPH <-> NADH + NADP+ in the cytosol. NAD(P) transhydrogenase (B-specific), encoded by Ochrobactrum_A_rhizosphaerae_MAG_03__testmultiplegenomes.RAST.CDS.2656 or Ochrobactrum_A_rhizosphaerae_MAG_03__testmultiplegenomes.RAST.CDS.2657 or Ochrobactrum_A_rhizosphaerae_MAG_03__testmultiplegenomes.RAST.CDS.2655.
- 2 H+ [extracellular space] + NADH [cytosol] + NADP+ [cytosol] -> 2 H+ [cytosol] + NAD+ [cytosol] + NADPH [cytosol]. NAD(P) transhydrogenase (EC 1.6.1.1), encoded by Ochrobactrum_A_rhizosphaerae_MAG_03__testmultiplegenomes.RAST.CDS.2656 or Ochrobactrum_A_rhizosphaerae_MAG_03__testmultiplegenomes.RAST.CDS.2655 or Ochrobactrum_A_rhizosphaerae_MAG_03__testmultiplegenomes.RAST.CDS.2657.

Genes: Ochrobactrum_A_rhizosphaerae_MAG_03__testmultiplegenomes.RAST.CDS.195, Ochrobactrum_A_rhizosphaerae_MAG_03__testmultiplegenomes.RAST.CDS.1056, Ochrobactrum_A_rhizosphaerae_MAG_03__testmultiplegenomes.RAST.CDS.1492, Ochrobactrum_A_rhizosphaerae_MAG_03__testmultiplegenomes.RAST.CDS.3160, Ochrobactrum_A_rhizosphaerae_MAG_03__testmultiplegenomes.RAST.CDS.752, Ochrobactrum_A_rhizosphaerae_MAG_03__testmultiplegenomes.RAST.CDS.194, Ochrobactrum_A_rhizosphaerae_MAG_03__testmultiplegenomes.RAST.CDS.1643, Ochrobactrum_A_rhizosphaerae_MAG_03__testmultiplegenomes.RAST.CDS.771, Ochrobactrum_A_rhizosphaerae_MAG_03__testmultiplegenomes.RAST.CDS.906, Ochrobactrum_A_rhizosphaerae_MAG_03__testmultiplegenomes.RAST.CDS.1582, Ochrobactrum_A_rhizosphaerae_MAG_03__testmultiplegenomes.RAST.CDS.196, Ochrobactrum_A_rhizosphaerae_MAG_03__testmultiplegenomes.RAST.CDS.2656, Ochrobactrum_A_rhizosphaerae_MAG_03__testmultiplegenomes.RAST.CDS.2657, Ochrobactrum_A_rhizosphaerae_MAG_03__testmultiplegenomes.RAST.CDS.2655, Ochrobactrum_A_rhizosphaerae_MAG_03__testmultiplegenomes.RAST.CDS.885